One subsystem of 1311.983 (emmamglass/PATHGENN), a genome-scale metabolic model of Streptococcus agalactiae: 4 reactions and 3 genes.
The model file names no subsystems; reactions are grouped by the subsystem or pathway that their identifiers have in BiGG, VMH, KEGG or MetaCyc, so a group may be only a fragment of its pathway.
Gene identifiers with a prefix, such as sag:SAG1192, appear to be sequence matches in KEGG and can belong to other species.

- Pyruvate + H+ + 2-Oxobutyrate <-> CO2 + 2-Aceto-2-hydroxybutanoate in the cytosol. Acetolactate Synthase (EC 2.2.1.6), encoded by sag:SAG1192.
- 2 Pyruvate + H+ -> CO2 + (2S)-2-hydroxy-2-methyl-3-oxobutanoate in the cytosol. (S)-2-acetolactate pyruvate-lyase (carboxylating) (EC 2.2.1.6, 4.1.3.18), encoded by sag:SAG1192.
- Pyruvate + L-Valine <-> L-Alanine + 3-Methyl-2-oxobutanoate in the cytosol. Valine--Pyruvate Aminotransferase (EC 2.6.1.66), encoded by sagm:BSA_17340.
- Acetyl-CoA + 3-Methyl-2-oxobutanoate + H2O -> 2-Isopropylmalate + CoA + H+ in the cytosol. 2-Isopropylmalate Synthase (EC 2.3.3.13, 4.1.3.12), encoded by puf:UFO1_2312.

Genes: sag:SAG1192, puf:UFO1_2312, sagm:BSA_17340

Subsystem: Valine, leucine and isoleucine biosynthesis